A KEGG organism pathway
Organism: Cupriavidus necator H16 (Prokaryotes > Bacteria > Betaproteobacteria > Cupriavidus)
Genes are placed on KEGG's reference pathway by orthology. The organism may not use every step.

[Genes]
* h16_B2352 (H16_B2352): ATP-dependent DNA ligase [K01971; EC 6.5.1.1]
* h16_B2355 (H16_B2355): DNA end-binding protein Ku [K10979]

This pathway is Non-homologous end-joining - Cupriavidus necator H16.
KEGG pathway reh03450
Class: Genetic Information Processing > Replication and repair
